Purine metabolism in Gardnerella vaginalis
Subsystem of 2702.451 (emmamglass/bacterialvaginosis_interactions), a genome-scale metabolic model of Gardnerella vaginalis. It holds 63 reactions and 57 genes.
The model file names no subsystems; reactions are grouped by the subsystem or pathway that their identifiers have in BiGG, VMH, KEGG or MetaCyc, so a group may be only a fragment of its pathway.
The model names genes by KEGG entries, such as gva:HMPREF0424_1038. These are probably homologs, not this organism's own genes.

1. 5-carboxyamino-1-(5-phospho-D-ribosyl)imidazole carboxymutase (rxn05115_c), EC 5.4.99.18
   5'-Phosphoribosyl-4-carboxy-5-aminoimidazole => 5-phosphoribosyl-5-carboxyaminoimidazole + H+  (cytosol)
   Genes: gva:HMPREF0424_1038

2. 2'-Deoxyguanosine 5'-diphosphate:oxidized-thioredoxin (rxn30429_c), EC 1.17.4.1
   GDP + trdrd <=> dGDP + H2O + trdox  (cytosol)
   Genes: jpo:G7058_09485 or gva:HMPREF0424_0177 or kcr:Kcr_0134 or gva:HMPREF0424_0176

3. dATP:pyruvate O2-phosphotransferase (rxn35430_c), EC 2.7.1.40
   Phosphoenolpyruvate + H+ + dGDP <=> Pyruvate + dGTP  (cytosol)
   Genes: gva:HMPREF0424_0607

4. GTP:pyruvate 2-O-phosphotransferase (rxn35442_c), EC 2.7.1.40
   GDP + Phosphoenolpyruvate + H+ <=> Pyruvate + GTP  (cytosol)
   Genes: gva:HMPREF0424_0607

5. dATP:pyruvate 2-O-phosphotransferase (rxn35439_c), EC 2.7.1.40
   Phosphoenolpyruvate + H+ + dADP <=> dATP + Pyruvate  (cytosol)
   Genes: gva:HMPREF0424_0607

6. dGTP triphosphohydrolase (rxn01352_c), EC 3.1.5.1
   dGTP + H2O <=> Deoxyguanosine + Triphosphate + H+  (cytosol)
   Genes: gva:HMPREF0424_1051

7. 2'-Deoxyguanosine 5'-triphosphate diphosphohydrolase (rxn32974_c), EC 3.6.1.-, 3.6.1.19
   H2O + dGTP => dGMP + PPi + 2 H+  (cytosol)
   Genes: gva:HMPREF0424_0340 or cst:CLOST_0588

8. Dgmp Phosphotransferase (rxn32939_c), EC 2.7.4.12, 2.7.4.8
   ATP + H+ + dGMP <=> ADP + dGDP  (cytosol)
   Genes: gva:HMPREF0424_0915

9. 2'-Deoxyguanosine 5'-monophosphate phosphohydrolase (rxn32378_c), EC 3.1.3.5
   H2O + dGMP => Phosphate + Deoxyguanosine  (cytosol)
   Genes: bana:BARAN1_0251

10. 2'-Deoxyadenosine 5'-diphosphate:oxidized-thioredoxin (rxn30428_c), EC 1.17.4.1
   ADP + trdrd <=> dADP + H2O + trdox  (cytosol)
   Genes: jpo:G7058_09485 or gva:HMPREF0424_0177 or kcr:Kcr_0134 or gva:HMPREF0424_0176

11. Atp:Damp Phosphotransferase (rxn32473_c), EC 2.7.4.11, 2.7.4.3
   dAMP + ATP + H+ <=> ADP + dADP  (cytosol)
   Genes: gva:HMPREF0424_0272

12. 3.6.4.9-RXN (rxn38233_c), EC 3.6.1.15, 3.6.1.3, 3.6.1.5
   H2O + ATP => ADP + Phosphate + H+  (cytosol)
   Genes: mbur:EQU24_09900 or cmq:B840_02390 or opr:Ocepr_0567 or cki:Calkr_2296

13. Sulfate Adenylyltransferase (rxn33490_c), EC 2.7.7.4
   APS + PPi => Sulfate + ATP  (cytosol)
   Genes: abq:ABAZ39_06030 or azt:TSH58p_03810 or pmob:HG718_01310 or rpe:RPE_1761 or gak:X907_0578

14. Adenylylsulfate Kinase (rxn27688_c), EC 2.7.1.25
   ATP + APS <=> 3-phosphoadenylylsulfate + ADP + H+  (cytosol)
   Genes: abq:ABAZ39_06030 or azt:TSH58p_03810 or pmob:HG718_01310 or rpe:RPE_1761 or gak:X907_0578

15. P1,P4-Bis(5'-nucleosyl)-tetraphosphate nucleotidohydrolase (rxn02020_c), EC 3.6.1.17
   XppppX + H2O => XTP + H+ + XMP  (cytosol)
   Genes: tth:TT_C1859 or pas:Pars_2202

16. IMP dehydrogenase (rxn27944_c), EC 1.1.1.205
   H2O + NAD + IMP <=> NADH + H+ + XMP  (cytosol)
   Genes: gva:HMPREF0424_1082 or gva:HMPREF0424_0814

17. Gmp Synthetase (rxn27919_c), EC 6.3.4.1, 6.3.5.2
   ATP + NH3 + XMP => PPi + AMP + 3 H+ + GMP  (cytosol)
   Genes: gva:HMPREF0424_0626

18. Guanylate Kinase (rxn32176_c), EC 2.7.4.8
   ATP + H+ + GMP <=> ADP + GDP  (cytosol)
   Genes: gva:HMPREF0424_0915

19. 5'-AMP nucleotidase (rxn30908_c), EC 3.1.3.5
   H2O + GMP <=> Phosphate + Guanosine  (cytosol)
   Genes: bana:BARAN1_0251

20. Guanosine ribohydrolase (rxn15229_c), EC 3.2.2.1
   Guanosine + H2O <=> Guanine + beta-D-Ribofuranose  (cytosol)
   Genes: gva:HMPREF0424_0319 or gva:HMPREF0424_0577

21. Diphosphate 5-Phospho-Alpha-D-Ribosyltransferase (rxn32386_c), EC 2.4.2.22, 2.4.2.7, 2.4.2.8
   Guanine + PRPP => GMP + PPi + H+  (cytosol)
   Genes: gva:HMPREF0424_0364 or gva:HMPREF0424_1133 or syf:Synpcc7942_2454 or gva:HMPREF0424_0834

22. Guanine Deaminase (rxn33256_c), EC 3.5.4.3
   H2O + H+ + Guanine => NH3 + XAN  (cytosol)
   Genes: rru:Rru_A0650

23. Xmp:Pyrophosphate Phosphoribosyltransferase (rxn33365_c), EC 2.4.2.22, 2.4.2.8
   XAN + PRPP => XMP + PPi + H+  (cytosol)
   Genes: gva:HMPREF0424_0364 or gva:HMPREF0424_1133

24. GMP synthase (rxn38134_c), EC 6.3.5.2
   H2O + ATP + L-Glutamine + XMP => PPi + AMP + L-Glutamate + 3 H+ + GMP  (cytosol)
   Genes: gva:HMPREF0424_0626

25. Xanthosine 5'-Phosphate Phosphohydrolase (rxn33762_c), EC 3.1.3.5
   H2O + XMP => Phosphate + Xanthosine  (cytosol)
   Genes: bana:BARAN1_0251

26. RXN0-363 (rxn32246_c), EC 3.2.2.1, 3.2.2.8
   Xanthosine + H2O <=> D-Ribose + XAN  (cytosol)
   Genes: gva:HMPREF0424_0319 or gva:HMPREF0424_0577

27. Inosinase (rxn37600_c), EC 3.2.2.1, 3.2.2.2
   Inosine + H2O <=> HYXN + beta-D-Ribofuranose  (cytosol)
   Genes: gva:HMPREF0424_0319 or gva:HMPREF0424_0577

28. Hypoxanthine Phosphoribosyltransferase (rxn32969_c), EC 2.4.2.8
   HYXN + PRPP => PPi + H+ + IMP  (cytosol)
   Genes: gva:HMPREF0424_1133

29. ADENYLOSUCCINATE-SYNTHASE-RXN (rxn27686_c), EC 6.3.4.4
   GTP + L-Aspartate + IMP => Phosphate + GDP + 2 H+ + Adenylosuccinate  (cytosol)
   Genes: gva:HMPREF0424_0115

30. 6-N-(1,2-dicarboxyethyl)AMP AMP-lyase (rxn27708_c), EC 4.3.2.2
   Adenylosuccinate <=> AMP + Fumarate  (cytosol)
   Genes: gva:HMPREF0424_0707

31. 6-N-(1,2-Dicarboxyethyl)Amp Amp-Lyase (rxn35698_c), EC 4.3.2.2
   SAICAR <=> Fumarate + AICAR  (cytosol)
   Genes: gva:HMPREF0424_0707

32. 10-Formyltetrahydrofolate:5'-phosphoribosyl-5-amino-4- (rxn27692_c), EC 2.1.2.3
   10-Formyltetrahydrofolate + AICAR <=> FAICAR + Tetrahydrofolate  (cytosol)
   Genes: gva:HMPREF0424_0832

33. Phosphoribosylglycinamide Formyltransferase (rxn32750_c), EC 2.1.2.2
   10-Formyltetrahydrofolate + GAR <=> H+ + Tetrahydrofolate + N-Formyl-GAR  (cytosol)
   Genes: gva:HMPREF0424_1029

34. Phosphoribosylformylglycinamidine Synthase (rxn32174_c), EC 6.3.5.3
   H2O + ATP + L-Glutamine + N-Formyl-GAR => ADP + Phosphate + L-Glutamate + H+ + 5'-Phosphoribosylformylglycinamidine  (cytosol)
   Genes: gva:HMPREF0424_1031

35. Phosphoribosylformylglycinamidine Cyclo-Ligase (rxn32851_c), EC 6.3.3.1
   5'-Phosphoribosylformylglycinamidine + ATP <=> AIR + ADP + Phosphate + H+  (cytosol)
   Genes: clt:CM240_2724 or bpro:PMF13cell1_05378 or gva:HMPREF0424_1033 or ruk:A4V00_16220

36. 5-Amino-1-(5-Phospho-D-Ribosyl)Imidazole:Carbon-Dioxide Ligase (Adp-Forming) (rxn05114_c), EC 6.3.4.18
   ATP + H2CO3 + AIR => 5-phosphoribosyl-5-carboxyaminoimidazole + ADP + Phosphate + 2 H+  (cytosol)
   Genes: gva:HMPREF0424_1039

37. IMP 1,2-hydrolase (decyclizing) (rxn30710_c), EC 2.1.2.3, 3.5.4.10
   FAICAR => H2O + IMP  (cytosol)
   Genes: gva:HMPREF0424_0832

38. 5'-AMP nucleotidase (rxn30907_c), EC 3.1.3.5, 3.1.3.99
   H2O + IMP <=> Phosphate + Inosine  (cytosol)
   Genes: bana:BARAN1_0251

39. N-Ribosyladenine Ribohydrolase (rxn37586_c), EC 3.2.2.1, 3.2.2.7
   Adenosine + H2O <=> Adenine + beta-D-Ribofuranose  (cytosol)
   Genes: gva:HMPREF0424_0319 or gva:HMPREF0424_0577

40. ADENPRIBOSYLTRAN-RXN (rxn38024_c), EC 2.4.2.7, 2.4.2.8
   Adenine + PRPP => PPi + AMP + H+  (cytosol)
   Genes: gva:HMPREF0424_1133 or syf:Synpcc7942_2454 or gva:HMPREF0424_0834

41. Amp Phosphoribohydrolase (rxn15018_c), EC 3.2.2.4
   H2O + AMP <=> alpha-D-Ribose 5-phosphate + Adenine  (cytosol)
   Genes: xpo:XPG1_2741

42. XTP pyrophosphohydrolase (rxn01962_c), EC 3.6.1.-, 3.6.1.19, 3.6.1.66
   XTP + H2O => PPi + 2 H+ + XMP  (cytosol)
   Genes: gva:HMPREF0424_0340 or cst:CLOST_0588

43. Bis(5'-Nucleosyl)-Tetraphosphatase (Asymmetrical) (rxn32324_c), EC 3.6.1.17
   GppppG + H2O => GTP + H+ + GMP  (cytosol)
   Genes: tth:TT_C1859 or pas:Pars_2202

44. Adenylate Cyclase, Nucleus (rxn35429_c), EC 4.6.1.1
   ATP => cAMP + PPi + H+  (cytosol)
   Genes: ter:Tery_3412 or lfs:HFV01_24045 or arp:NIES39_A07050 or aba:Acid345_2395

45. Guanylate Cyclase, Nucleus (rxn35443_c), EC 4.6.1.1, 4.6.1.2
   GTP => cGMP + PPi + H+  (cytosol)
   Genes: ter:Tery_3412 or lfs:HFV01_24045 or arp:NIES39_A07050 or aba:Acid345_2395

46. 1-(5'-Phosphoribosyl)-5-Amino-4-Imidazolecarboxamide:Pyrophosphate Phosphoribosyltransferase (rxn03039_c), EC 2.4.2.7
   5-Amino-4-imidazolecarboxyamide + PRPP => AICAR + PPi + H+  (cytosol)
   Genes: syf:Synpcc7942_2454 or gva:HMPREF0424_0834

47. Glutamine Ribosylpyrophosphate 5-Phosphate Amidotransferase (rxn28100_c), EC 2.4.2.14
   H2O + L-Glutamine + PRPP => 5-Phosphoribosylamine + PPi + L-Glutamate + H+  (cytosol)
   Genes: gva:HMPREF0424_1032

48. Phosphoribosylglycinamide Synthetase (rxn27916_c), EC 6.3.4.13
   ATP + Glycine + 5-Phosphoribosylamine => ADP + Phosphate + H+ + GAR  (cytosol)
   Genes: gva:HMPREF0424_1034

49. Allantoinase (rxn19141_c), EC 3.5.2.5
   (S)-(+)-allantoin + H2O => H+ + Allantoate  (cytosol)
   Genes: gva:HMPREF0424_0775

50. Allantoate deiminase (rxn33359_c), EC 3.5.3.9
   Allantoate + H2O + 2 H+ <=> CO2 + Ureidoglycine + NH3  (cytosol)
   Genes: gva:HMPREF0424_0773

51. Adenylokinase (rxn27685_c), EC 2.7.4.3
   ATP + AMP + H+ <=> 2 ADP  (cytosol)
   Genes: gva:HMPREF0424_0272

52. 2'-Deoxyinosine-5'-triphosphate pyrophosphohydrolase (rxn02518_c), EC 3.6.1.-, 3.6.1.19
   dITP + H2O => dIMP + PPi + 2 H+  (cytosol)
   Genes: gva:HMPREF0424_0340 or cst:CLOST_0588

53. GTP diphosphohydrolase (diphosphate-forming) (rxn33568_c), EC 3.6.1.19, 3.6.1.8
   H2O + GTP => PPi + 2 H+ + GMP  (cytosol)
   Genes: gva:HMPREF0424_0340 or cst:CLOST_0588

54. Inosine 5'-triphosphate pyrophosphohydrolase (rxn32148_c), EC 3.6.1.-, 3.6.1.19, 3.6.1.8
   ITP + H2O => PPi + 2 H+ + IMP  (cytosol)
   Genes: gva:HMPREF0424_0340 or cst:CLOST_0588

55. Gtp Diphosphokinase (rxn33193_c), EC 2.7.6.5
   ATP + GTP <=> AMP + 2 H+ + Guanosine 5'-triphosphate,3'-diphosphate  (cytosol)
   Genes: gva:HMPREF0424_1091 or gva:HMPREF0424_0704

56. Guanosine-5'-Triphosphate,3'-Diphosphate Pyrophosphatase (rxn33412_c), EC 3.6.1.11, 3.6.1.40
   Guanosine 5'-triphosphate,3'-diphosphate + H2O => Guanosine 3',5'-bis(diphosphate) + Phosphate + H+  (cytosol)
   Genes: gva:HMPREF0424_0667

57. Guanosine-3',5'-bis(diphosphate) 3'-pyrophosphohydrolase (rxn33062_c), EC 3.1.7.2
   H2O + Guanosine 3',5'-bis(diphosphate) => PPi + GDP  (cytosol)
   Genes: gva:HMPREF0424_0704

58. Phosphoribosylaminoimidazole-Succinocarboxamide Synthetase (rxn37546_c), EC 6.3.2.6
   ATP + L-Aspartate + 5'-Phosphoribosyl-4-carboxy-5-aminoimidazole => ADP + Phosphate + 2 H+ + SAICAR  (cytosol)
   Genes: gva:HMPREF0424_1030

59. APS:ATP adenylyltransferase (rxn35431_c), EC 2.7.7.53
   ATP + APS => Sulfate + H+ + AppppA  (cytosol)
   Genes: marm:YQ22_15820

60. P1,P4-Bis(5'-Adenosyl)-Tetraphosphate Adenylohydrolase (rxn00133_c), EC 3.6.1.17, 3.6.1.61
   AppppA + H2O <=> ATP + AMP + H+  (cytosol)
   Genes: tth:TT_C1859 or pas:Pars_2202

61. ADP:ATP adenylyltransferase (rxn35428_c), EC 2.7.7.53
   ATP + ADP => Phosphate + H+ + AppppA  (cytosol)
   Genes: marm:YQ22_15820

62. 5'-Nucleotidase (rxn31973_c), EC 3.1.3.5
   H2O + AMP => Phosphate + Adenosine  (cytosol)
   Genes: bana:BARAN1_0251

63. 2'-Deoxyadenosine 5'-monophosphate phosphohydrolase (rxn33474_c), EC 3.1.3.5
   H2O + dAMP => Deoxyadenosine + Phosphate  (cytosol)
   Genes: bana:BARAN1_0251

Genes: gva:HMPREF0424_1038, jpo:G7058_09485, gva:HMPREF0424_0177, kcr:Kcr_0134, gva:HMPREF0424_0176, mbur:EQU24_09900, cmq:B840_02390, opr:Ocepr_0567, cki:Calkr_2296, gva:HMPREF0424_0707, gva:HMPREF0424_0773, gva:HMPREF0424_0364, gva:HMPREF0424_1133, syf:Synpcc7942_2454, gva:HMPREF0424_0834, gva:HMPREF0424_0115, abq:ABAZ39_06030, azt:TSH58p_03810, pmob:HG718_01310, rpe:RPE_1761, gak:X907_0578, tth:TT_C1859, pas:Pars_2202, rru:Rru_A0650, ter:Tery_3412, lfs:HFV01_24045, arp:NIES39_A07050, aba:Acid345_2395, gva:HMPREF0424_1029, gva:HMPREF0424_1051, gva:HMPREF0424_1082, gva:HMPREF0424_0814, clt:CM240_2724, bpro:PMF13cell1_05378, gva:HMPREF0424_1033, ruk:A4V00_16220, gva:HMPREF0424_1032, gva:HMPREF0424_0775, gva:HMPREF0424_0319, gva:HMPREF0424_0577, gva:HMPREF0424_0832, gva:HMPREF0424_1039, gva:HMPREF0424_0272, gva:HMPREF0424_0607, gva:HMPREF0424_0626, gva:HMPREF0424_0340, cst:CLOST_0588, gva:HMPREF0424_0915, gva:HMPREF0424_1031, gva:HMPREF0424_0667, gva:HMPREF0424_1091, gva:HMPREF0424_0704, gva:HMPREF0424_1030, marm:YQ22_15820, xpo:XPG1_2741, bana:BARAN1_0251, gva:HMPREF0424_1034